CA2 (SystemsBioinformatics/pub-data): Membrane bioenergetics
Organism: Pseudomonas putida KT2440
3 reactions and 3 genes.
The model file names no subsystems; reactions are grouped by the subsystem or pathway that their identifiers have in BiGG, VMH, KEGG or MetaCyc, so a group may be only a fragment of its pathway.

1. FMN reductase  NADPH dependent (R_FMNRy)
   H+ + NADPH + FMN -> NADP+ + Flavin mononucleotide reduced  (cytosol)
   Genes: PP_2490

2. NADH dehydrogenase  Menaquinone 7  no proton (R_NADH4)
   H+ + NADH + Menaquinone 7 -> NAD+ + Menaquinol 7  (cytosol)
   Genes: PP_2867

3. Nitrate reductase (R_NTR3B)
   2 H+ [cytosol] + Menaquinol 7 [cytosol] + Nitrate [cytosol] -> H2O [cytosol] + 2 H+ [extracellular space] + Menaquinone 7 [cytosol] + Nitrite [cytosol]
   Genes: PP_1080